AGORA2 Escherichia coli DEC9E: Reactions with no subsystem
Organism: Escherichia coli DEC9E
39 reactions and 17 genes.

1. ATP synthase (four protons for one ATP), periplasmatic (ATPS4pp)
   ADP [cytosol] + 4 H+ [periplasm] + phosphate [cytosol] → ATP [cytosol] + H2O [cytosol] + 3 H+ [cytosol]

2. cytochrome oxidase bd (ubiquinol-8: 2 protons), periplasmatic (CYTBDpp)
   2 H+ [cytosol] + 0.5 O2 [cytosol] + Ubiquinol-8 [cytosol] → H2O [cytosol] + 2 H+ [periplasm] + Ubiquinone-8 [cytosol]

3. formate dehydrogenase (quinone-8: 2 protons), periplasmatic (FDH2pp)
   Formate [cytosol] + 3 H+ [cytosol] + Ubiquinone-8 [cytosol] → CO2 [cytosol] + 2 H+ [periplasm] + Ubiquinol-8 [cytosol]

4. FMNH2-dependent monooxygenase (FDMO), EC 1.14.14.5
   Reduced FMN + Isethionic acid + O2 → FMN + glycolaldehyde + H2O + H+ + Sulfite  (cytosol)
   Genes: WP_000055996.1 or BE89_RS19590
   MetaNetX MNXR82815

5. FMNH2-dependent monooxygenase (methanesulfonate) (FDMO2), EC 1.14.14.34, 1.14.14.5, 1.14.14.
   Reduced FMN + methanesulfonate + O2 → formaldehyde + FMN + H2O + H+ + Sulfite  (cytosol)
   Genes: BE89_RS19590 or WP_000055996.1
   MetaNetX MNXR82816

6. FMNH2-dependent monooxygenase (ethanesulfonate) (FDMO3)
   ethanesulfonate + Reduced FMN + O2 → Acetaldehyde + FMN + H2O + H+ + Sulfite  (cytosol)
   Genes: WP_000055996.1 or BE89_RS19590
   MetaNetX MNXR82817

7. FMNH2-dependent monooxygenase (butanesulfonate) (FDMO4), EC 1.14.14.5
   butanesulfonate + Reduced FMN + O2 → Butanal + FMN + H2O + H+ + Sulfite  (cytosol)
   Genes: WP_000055996.1 or BE89_RS19590
   MetaNetX MNXR82818

8. FMN-dependent monooxygenase (hexanesulfonate) (FDMO5)
   Reduced FMN + hexanesulfonate + O2 → FMN + H2O + H+ + hexanal + Sulfite  (cytosol)
   Genes: BE89_RS19590 or WP_000055996.1
   MetaNetX MNXR94327

9. FMNH2-dependent monooxygenase (sulfoacetate) (FDMO6)
   Reduced FMN + O2 + sulfoacetate → FMN + glyoxylate + H2O + H+ + Sulfite  (cytosol)
   Genes: WP_000055996.1 or BE89_RS19590
   MetaNetX MNXR82820

10. Fe2 NAD oxidoreductase (FE2DH)
   2 Fe2+ + H+ + NAD+ ⇌ 2 Fe3+ + NADH  (cytosol)
   Genes: BE89_RS20210
   MetaNetX MNXR7459

11. bio1
   0.0030965 10-Formyltetrahydrofolate + 0.0030965 2-Demethylmenaquinone 8 + 0.0030965 5-Methyltetrahydrofolate + 0.0030965 acyl carrier protein + 0.025011 Peptidoglycan polymer (n subunits) + 0.0030965 Adenosylcobalamin + 0.42793 L-alanine + 0.0030965 S-Adenosyl-L-methionine + 0.2467 L-arginine + 0.20083 L-asparagine + 0.20083 L-aspartate + 40.1102 ATP + 0.0030965 calcium(2+) + 0.0030965 Chloride + 0.010648 cardiolipin (tetraoctadecanoyl, n-C18:0) + 0.010648 cardiolipin (14-methyl-hexadecanoyl, anteiso-C17) + 0.010648 cardiolipin (15-methyl-hexadecanoyl, iso-C17) + 0.0030965 CoA + 0.0030965 Co2+ + 0.025011 core oligosaccharide lipid A + 0.084104 CTP + 0.0030965 Cu2+ + 0.076147 L-cysteine + 0.015796 dATP + 0.016245 dCTP + 0.016245 dGTP + DNA replication + 0.02504 dTDP-L-rhamnose + 0.015796 dTTP + 0.0030965 FAD + 0.0030965 Fe2+ + 0.0030965 Fe3+ + 0.21909 L-glutamine + 0.21909 L-glutamate + 0.50987 Glycine + 0.0030965 Reduced glutathione + 0.13541 GTP + 35.5403 H2O + 0.079264 L-histidine + 0.2418 L-isoleucine + 0.0030965 potassium + 0.02504 KDO(2)-lipid IV(A) with laurate + 0.37539 L-leucine + 0.28544 L-lysine + 0.1278 L-methionine + 0.0030965 magnesium + 0.0030965 Mn2+ + 0.0030965 Menaquinone 8 + 0.0030965 NAD+ + 0.0030965 NADP+ + 0.010648 phosphatidylethanolamine (dioctadecanoyl, n-C18:0) + 0.010648 Phosphatidylethanolamine (14-methyl-hexadecanoyl, anteiso-C17) + 0.010648 Phosphatidylethanolamine (15-methyl-hexadecanoyl, iso-C17) + 0.010648 Phosphatidylglycerol (dioctadecanoyl, n-C18:0) + 0.010648 Phosphatidylglycerol (14-methyl-hexadecanoyl, anteiso-C17) + 0.010648 Phosphatidylglycerol (15-methyl-hexadecanoyl, iso-C17) + 0.15452 L-phenylalanine + 0.0030965 Protoheme + 0.18435 L-proline + Protein biosynthesis + 0.0030965 Putrescine + 0.0030965 Pyridoxal 5-phosphate + 0.0030965 Ubiquinone-8 + 0.0030965 Riboflavin + RNA transcription + 0.17946 L-serine + 0.0030965 Siroheme + 0.0030965 sulfate + 0.0030965 Spermidine + 0.0030965 5,6,7,8-Tetrahydrofolate + 0.0030965 Thiamine diphosphate + 0.21107 L-threonine + 0.047202 L-tryptophan + 0.12068 L-tyrosine + 0.025011 Undecaprenyl diphosphate + 0.090832 UTP + 0.35223 L-valine + 0.0030965 Zinc → 0.025011 Peptidoglycan polymer (n-1 subunits) + 40 ADP + 0.0030965 apoprotein + Produced biomass + 0.0030965 Cobinamide + 0.0030965 5,6-Dimethylbenzimidazole + 40 H+ + 39.9969 phosphate + 0.4846 Diphosphate  (cytosol)

12. flavin reductase (NAD) (FLVRx), EC 1.5.1.36, 1.5.1.41
   H+ + NADH + Riboflavin → NAD+ + Reduced riboflavin  (cytosol)
   Genes: BE89_RS22075
   MetaNetX MNXR82867

13. frdo (FRDO), EC 1.18.1.2
   Reduced ferredoxin + NADP+ → Oxidized ferredoxin + H+ + NADPH  (cytosol)
   Genes: WP_001287005.1 or BE89_RS04530 or WP_000796338.1

14. hydrogen:ferredoxin oxidoreductase (HYD4), EC 1.12.7.2
   Reduced ferredoxin → Oxidized ferredoxin + Hydrogen  (cytosol)

15. hydrogenase (ubiquinone-8: 2 protons), periplasmatic (HYD1pp)
   Hydrogen [cytosol] + 2 H+ [cytosol] + Ubiquinone-8 [cytosol] → 2 H+ [periplasm] + Ubiquinol-8 [cytosol]

16. Hydrogenase (menaquinone8: 2 protons), periplasmatic (HYD2pp)
   Hydrogen [cytosol] + 2 H+ [cytosol] + Menaquinone 8 [cytosol] → 2 H+ [periplasm] + Menaquinol 8 [cytosol]

17. Cytochrome oxidase, proton pump (Menaquinol), periplasmatic (CYOmqpp)
   4 H+ [cytosol] + Menaquinol 8 [cytosol] + 0.5 O2 [cytosol] → H2O [cytosol] + 4 H+ [periplasm] + Menaquinone 8 [cytosol]

18. NADH dehydrogenase (menaquinone-8 & 0 protons) (NADH10), EC 1.6.5.3
   H+ + Menaquinone 8 + NADH → Menaquinol 8 + NAD+  (cytosol)
   Genes: WP_000211045.1 or BE89_RS18810
   MetaNetX MNXR83428

19. cytochrome oxidase bd (menaquinol-8: 2 protons), periplasmatic (CYTBD2pp)
   2 H+ [cytosol] + Menaquinol 8 [cytosol] + 0.5 O2 [cytosol] → H2O [cytosol] + 2 H+ [periplasm] + Menaquinone 8 [cytosol]

20. Dimethyl sulfoxide reductase (Menaquinol 8) (DMSOR1), EC 1.8.5.3
   Dimethyl sulfoxide + Menaquinol 8 → Dimethyl sulfide + H2O + Menaquinone 8  (cytosol)
   Genes: BE89_RS19785 and BE89_RS19790 and unknown gene
   MetaNetX MNXR26703

21. Dimethyl sulfoxide reductase (Menaquinol), periplasmatic (DMSORmqpp)
   Dimethyl sulfoxide [periplasm] + Menaquinol 8 [cytosol] → Dimethyl sulfide [periplasm] + H2O [periplasm] + Menaquinone 8 [cytosol]

22. Ammonia-forming cytochrome c nitrite reductase, periplasmic (Menaquinol), periplasmatic (NO2rPmqpp)
   2 H+ [periplasm] + 3 Menaquinol 8 [cytosol] + Nitrite [periplasm] → 2 H2O [periplasm] + 3 Menaquinone 8 [cytosol] + Ammonium [periplasm]

23. Nitrate reductase (Menaquinol-8), periplasmatic (NO3R2pp)
   2 H+ [cytosol] + Menaquinol 8 [cytosol] + Nitrate [cytosol] → H2O [cytosol] + 2 H+ [periplasm] + Menaquinone 8 [cytosol] + Nitrite [cytosol]

24. Cytochrome c nitrite reductase (NTRIR5), EC 1.7.2.2
   6 Ferricytochrome c + 2 H2O + Ammonium ⇌ 6 Ferrocytochrome C + 8 H+ + Nitrite  (cytosol)
   Genes: BE89_RS01955
   MetaNetX MNXR93873

25. Respiratory nitrate reductase, periplasmic (Menaquinol), periplasmatic (NO3rPmqpp)
   Menaquinol 8 [cytosol] + Nitrate [periplasm] → H2O [periplasm] + Menaquinone 8 [cytosol] + Nitrite [periplasm]

26. Ammonia-forming cytochrome c nitrite reductase, periplasmic (Ubiquinol), periplasmatic (NO2rPuqpp)
   2 H+ [periplasm] + Nitrite [periplasm] + 3 Ubiquinol-8 [cytosol] → 2 H2O [periplasm] + Ammonium [periplasm] + 3 Ubiquinone-8 [cytosol]

27. Trimethylamine N-oxide reductase (menaquinol 8) (TMAOR1), EC 1.6.6.9
   H+ + Menaquinol 8 + Trimethylamine N-oxide → H2O + Menaquinone 8 + trimethylamine  (cytosol)
   Genes: unknown gene and BE89_RS19790 and BE89_RS19785
   MetaNetX MNXR26708

28. Trimethylamine N-oxide reductase menaquinol 8 (extracellular) irreversible, periplasmatic (TMAOR1epp)
   H+ [periplasm] + Menaquinol 8 [cytosol] + Trimethylamine N-oxide [periplasm] → H2O [periplasm] + Menaquinone 8 [cytosol] + trimethylamine [periplasm]

29. Trimethylamine N-oxide reductase demethylmenaquinol 8 (extracellular), periplasmatic (TMAOR2epp)
   2-Demethylmenaquinol 8 [cytosol] + H+ [periplasm] + Trimethylamine N-oxide [periplasm] ⇌ 2-Demethylmenaquinone 8 [cytosol] + H2O [periplasm] + trimethylamine [periplasm]

30. Hydrogenase (Demethylmenaquinone-8: 2 protons) (HYD3), EC 1.12.99.6
   2-Demethylmenaquinone 8 + Hydrogen → 2-Demethylmenaquinol 8  (cytosol)
   Genes: (BE89_RS07195 or BE89_RS19405) and (BE89_RS07180 or BE89_RS19410)
   MetaNetX MNXR69268

31. Dimethyl sulfoxide reductase (Demethylmenaquinol 8) (DMSOR2), EC 1.8.5.3
   2-Demethylmenaquinol 8 + Dimethyl sulfoxide → 2-Demethylmenaquinone 8 + Dimethyl sulfide + H2O  (cytosol)
   Genes: unknown gene and BE89_RS19790 and BE89_RS19785
   MetaNetX MNXR26772

32. NADH dehydrogenase (demethylmenaquinone-8 & 0 protons) (NADH9), EC 1.6.5.3
   2-Demethylmenaquinone 8 + H+ + NADH → 2-Demethylmenaquinol 8 + NAD+  (cytosol)
   Genes: BE89_RS18810 or WP_000211045.1
   MetaNetX MNXR26765

33. Dimethyl sulfoxide reductase (2-demethylmenaquinone), periplasmatic (DMSORdmqpp)
   2-Demethylmenaquinol 8 [cytosol] + Dimethyl sulfoxide [periplasm] → 2-Demethylmenaquinone 8 [cytosol] + Dimethyl sulfide [periplasm] + H2O [periplasm]

34. Trimethylamine N-oxide reductase (demethylmenaquinol 8) (TMAOR2), EC 1.6.6.9
   2-Demethylmenaquinol 8 + H+ + Trimethylamine N-oxide → 2-Demethylmenaquinone 8 + H2O + trimethylamine  (cytosol)
   Genes: BE89_RS19785 and BE89_RS19790 and unknown gene
   MetaNetX MNXR26771

35. NADH dehydrogenase (ubiquinone-8 ) (NADH5), EC 1.6.5.3
   H+ + NADH + Ubiquinone-8 → NAD+ + Ubiquinol-8  (cytosol)
   Genes: BE89_RS18810 or WP_000211045.1
   MetaNetX MNXR83430

36. NADH dehydrogenase (ubiquinone-8 & 3.5 protons), periplasmatic (NADH6pp)
   4.5 H+ [cytosol] + NADH [cytosol] + Ubiquinone-8 [cytosol] → 3.5 H+ [periplasm] + NAD+ [cytosol] + Ubiquinol-8 [cytosol]

37. Nitrate reductase (Ubiquinol-8), periplasmatic (NO3R1pp)
   2 H+ [cytosol] + Nitrate [cytosol] + Ubiquinol-8 [cytosol] → H2O [cytosol] + 2 H+ [periplasm] + Nitrite [cytosol] + Ubiquinone-8 [cytosol]

38. Respiratory nitrate reductase, periplasmic (Ubiquinol), periplasmatic (NO3rPuqpp)
   Nitrate [periplasm] + Ubiquinol-8 [cytosol] → H2O [periplasm] + Nitrite [periplasm] + Ubiquinone-8 [cytosol]

39. sn-glycerol 3-phosphate:quinone oxidoreductase (SNG3PQOR)
   Glycerol 3-phosphate + Chinone ⇌ Dihydroxyacetone phosphate + Hydroquinone  (cytosol)
   Genes: WP_000448139.1